AGORA2 Enterococcus faecalis 2630V05: Peptide metabolism
Organism: Enterococcus faecalis 2630V05
18 reactions and 2 genes.

reaction | equation | compartment | EC | gene rule | PMID
ALAASP1c: Hydrolysis of L-alanyl-L-aspartate | L-alanyl-L-aspartate + Water <=> L-alanine + L-aspartate | cytosol | 3.4.11.23 | Q9M_RS08835 or Q9M_RS13965 | -
ALAGLN1c: Hydrolysis of L-alanyl-L-glutamine | L-alanyl-L-glutamine + Water <=> L-alanine + L-glutamine | cytosol | 3.4.11.23 | Q9M_RS08835 or Q9M_RS13965 | -
ALAGLU1c: Hydrolysis of L-alanyl-L-glutamate | L-alanyl-L-glutamate + Water <=> L-alanine + L-glutamate | cytosol | 3.4.11.23 | Q9M_RS08835 or Q9M_RS13965 | -
ALAGLY1c: Hydrolysis of L-alanylglycine | L-alanylglycine + Water <=> L-alanine + Glycine | cytosol | 3.4.11.23 | Q9M_RS08835 or Q9M_RS13965 | -
ALAHIS1c: Hydrolysis of L-alanyl-L-histidine | L-alanyl-L-histidine + Water <=> L-alanine + L-histidine | cytosol | 3.4.11.23 | Q9M_RS08835 or Q9M_RS13965 | -
ALALEU1c: Hydrolysis of L-alanyl-L-leucine | L-alanyl-L-leucine + Water <=> L-alanine + L-leucine | cytosol | 3.4.11.23 | Q9M_RS08835 or Q9M_RS13965 | -
ALATHR1c: Hydrolysis of L-alanyl-L-threonine | L-alanyl-L-threonine + Water <=> L-alanine + L-threonine | cytosol | 3.4.11.23 | Q9M_RS08835 or Q9M_RS13965 | -
METALA1c: Hydrolysis of L-methionyl-L-alanine | Water + L-methionyl-L-alanine <=> L-alanine + L-methionine | cytosol | 3.4.11.23 | Q9M_RS08835 or Q9M_RS13965 | -
GLYMET1c: Hydrolysis of Glycyl-L-methionine | Glycyl-L-methionine + Water <=> Glycine + L-methionine | cytosol | 3.4.11.23 | Q9M_RS08835 or Q9M_RS13965 | -
GLYASN1c: Hydrolysis of Glycyl-L-asparagine | Glycyl-L-asparagine + Water <=> L-asparagine + Glycine | cytosol | 3.4.11.23 | Q9M_RS08835 or Q9M_RS13965 | -
GLYASP1c: Hydrolysis of Glycyl-L-aspartate | Glycyl-L-aspartate + Water <=> L-aspartate + Glycine | cytosol | 3.4.11.23 | Q9M_RS08835 or Q9M_RS13965 | -
GLYGLN1c: Hydrolysis of Glycyl-L-glutamine | Glycyl-L-glutamine + Water <=> L-glutamine + Glycine | cytosol | 3.4.11.23 | Q9M_RS08835 or Q9M_RS13965 | -
GLYGLU1c: Hydrolysis of Glycyl-L-glutamate | Glycyl-L-glutamate + Water <=> L-glutamate + Glycine | cytosol | 3.4.11.23 | Q9M_RS08835 or Q9M_RS13965 | -
GLYLEUHYDROc: Hydrolysis of Glycylleucine | Glycylleucine + Water <=> Glycine + L-leucine | cytosol | 3.4.11.2 | Q9M_RS08835 or Q9M_RS13965 | -
GLYPHEHYc: Hydrolysis of Glycylphenylalanine | Glycylphenylalanine + Water <=> Glycine + L-phenylalanine | cytosol | 3.4.11.2 | Q9M_RS08835 or Q9M_RS13965 | -
GLYPROPRO1c: Hydrolysis of Prolylglycine | Glycylproline + Water <=> Glycine + L-proline | cytosol | 3.4.13.18 | Q9M_RS08835 or Q9M_RS13965 | -
GLYTYR1c: Hydrolysis of Glycyl-L-tyrosine | Glycyl-L-tyrosine + Water <=> Glycine + L-tyrosine | cytosol | 3.4.11.23 | Q9M_RS08835 or Q9M_RS13965 | -
AMPTASEGC: Gly-Cys aminopeptidase | Gly-Cys + Water => L-cysteine + Glycine | cytosol | - | Q9M_RS08835 or Q9M_RS13965 | -

Genes: Q9M_RS08835, Q9M_RS13965